Vitamin B2 metabolism in Streptococcus equi subsp zooepidemicus BHS5
Subsystem of AGORA2 Streptococcus equi subsp zooepidemicus BHS5, a genome-scale metabolic model of Streptococcus equi subsp zooepidemicus BHS5, version 2.01. It holds 5 reactions and 5 genes.

1. Ferroxidase, EC 1.16.3.1
   4 Fe2+ + 4 H+ + O2 -> 4 Fe3+ + 2 H2O  (cytosol)
   Genes: SZBHS5_RS03265
   MetaNetX MNXR2250

2. GTP diphosphokinase, EC 2.7.6.5
   ATP + GTP -> AMP + Guanosine 3-diphosphate 5-triphosphate + H+  (cytosol)
   Genes: SZBHS5_RS01260 or SZBHS5_RS05715
   MetaNetX MNXR69192

3. 5-Nucleotidase (dTMP), EC 3.1.3.35, 3.1.3.5, 3.1.3.89
   H2O + NMN -> phosphate + N-Ribosylnicotinamide  (cytosol)
   Genes: SZBHS5_RS05930
   MetaNetX MNXR15016

4. Riboflavin Kinase, EC 2.7.1.26
   ATP + Riboflavin -> ADP + FMN + H+  (cytosol)
   Genes: 681573.3.1729_17_19.peg
   KEGG R00549; MetaNetX MNXR103429

5. FMN Adenylyltransferase, EC 2.7.7.2
   ATP + FMN + H+ -> FAD + Diphosphate  (cytosol)
   Genes: 681573.3.1729_17_19.peg
   Rhea 17240; KEGG R00161; MetaNetX MNXR95501